KBase model GCF_000014465.1: Valine, leucine, and isoleucine metabolism
Organism: Levilactobacillus brevis ATCC 367
3 reactions and 1 gene.
The model file names no subsystems; reactions are grouped by the subsystem or pathway that their identifiers have in BiGG, VMH, KEGG or MetaCyc, so a group may be only a fragment of its pathway.

- NAD + 3-Hydroxyisobutyrate <=> NADH + H+ + 3-Oxo-2-methylpropanoate in the cytosol. 3-Hydroxy-2-methylpropanoate:NAD+ oxidoreductase (EC 1.1.1.31), encoded by LVIS_RS14440.
- NAD + 2-Isopropylmalate => NADH + CO2 + 4MOP in the cytosol. 3-isopropylmalate dehydrogenase, no gene assigned.
- NADH + H+ + Dimethylacryloyl-CoA => NAD + Isovaleryl-CoA in the cytosol. acyl-CoA dehydrogenase (isovaleryl-CoA) (EC 1.3.99.10), no gene assigned.